One subsystem of filtered-Reactions.tbl (DriesClose/Validation-PaRMMoSaHN), a genome-scale metabolic model of an organism or community that the file does not name: 38 reactions and 13 genes.

reaction | equation | compartment | EC | gene rule | PMID
2-phospho-D-glycerate hydro-lyase (phosphoenolpyruvate-forming) | 2-Phospho-D-glycerate <=> H2O + Phosphoenolpyruvate | cytosol | 4.2.1.11 | BPNJPA_06610 or BPNJPA_13120 | -
ATP:pyruvate 2-O-phosphotransferase | H+ + ADP + Phosphoenolpyruvate => Pyruvate + ATP | cytosol | 2.7.1.40 | BPNJPA_08920 | -
GTP:pyruvate 2-O-phosphotransferase | H+ + Phosphoenolpyruvate + GDP => Pyruvate + GTP | cytosol | 2.7.1.40 | BPNJPA_08920 | -
CTP:pyruvate 2-O-phosphotransferase | H+ + Phosphoenolpyruvate + CDP => Pyruvate + CTP | cytosol | 2.7.1.40 | BPNJPA_08920 | -
CTP:D-fructose-6-phosphate 1-phosphotransferase | CTP + D-fructose-6-phosphate => H+ + CDP + D-fructose-1,6-bisphosphate | cytosol | 2.7.1.11 | BPNJPA_02180 or BPNJPA_02910 | -
D-fructose-1,6-bisphosphate D-glyceraldehyde-3-phosphate-lyase (glycerone-phosphate-forming) | D-fructose-1,6-bisphosphate <=> Glycerone-phosphate + Glyceraldehyde3-phosphate | cytosol | 4.1.2.13, 4.1.2.7 | BPNJPA_01230 | -
D-glyceraldehyde-3-phosphate aldose-ketose-isomerase | Glyceraldehyde3-phosphate <=> Glycerone-phosphate | cytosol | 5.3.1.1 | BPNJPA_06125 | -
Sedoheptulose 1,7-bisphosphate D-glyceraldehyde-3-phosphate-lyase | Sedoheptulose 1,7-bisphosphate <=> Glycerone-phosphate + D-Erythrose4-phosphate | cytosol | 4.1.2.13, 4.1.2.7 | BPNJPA_01230 | -
D-Fructose 1-phosphate D-glyceraldehyde-3-phosphate-lyase | D-fructose-1-phosphate <=> Glycerone-phosphate + D-Glyceraldehyde | cytosol | 4.1.2.13, 4.1.2.7 | BPNJPA_01230 | -
beta-D-fructose-1,6-bisphosphate D-glyceraldehyde-3-phosphate-lyase (glycerone-phosphate-forming) | 1,6-di-O-phosphonato-beta-D-fructofuranose <=> Glycerone-phosphate + Glyceraldehyde3-phosphate | cytosol | 4.1.2.13, 4.1.2.7 | BPNJPA_01230 | -
D-Glyceraldehyde-3-phosphate:NAD+ oxidoreductase(phosphorylating) | Phosphate + NAD + Glyceraldehyde3-phosphate <=> H+ + NADH + 1,3-Bisphospho-D-glycerate | cytosol | 1.2.1.12 | BPNJPA_06115 | -
ATP:3-phospho-D-glycerate 1-phosphotransferase | ATP + 3-Phosphoglycerate <=> ADP + 1,3-Bisphospho-D-glycerate | cytosol | 2.7.2.3 | BPNJPA_06120 | -
CTP:Sedoheptulose 7-phosphate 1-phosphotransferase | CTP + Sedoheptulose7-phosphate => H+ + CDP + Sedoheptulose 1,7-bisphosphate | cytosol | 2.7.1.11 | BPNJPA_02180 or BPNJPA_02910 | -
CTP:D-Tagatose 6-phosphate 1-phosphotransferase | CTP + D-Tagatose 6-phosphate => H+ + CDP + D-Tagatose 1,6-biphosphate | cytosol | 2.7.1.11 | BPNJPA_02180 or BPNJPA_02910 | -
CTP:D-fructose-6-phosphate 1-phosphotransferase | CTP + 6-O-phosphonato-beta-D-fructofuranose => H+ + CDP + 1,6-di-O-phosphonato-beta-D-fructofuranose | cytosol | 2.7.1.11 | BPNJPA_02180 or BPNJPA_02910 | -
UTP:pyruvate 2-O-phosphotransferase | H+ + UDP + Phosphoenolpyruvate => Pyruvate + UTP | cytosol | 2.7.1.40 | BPNJPA_08920 | -
UTP:D-fructose-6-phosphate 1-phosphotransferase | UTP + D-fructose-6-phosphate => H+ + UDP + D-fructose-1,6-bisphosphate | cytosol | 2.7.1.11 | BPNJPA_02180 or BPNJPA_02910 | -
UTP:Sedoheptulose 7-phosphate 1-phosphotransferase | UTP + Sedoheptulose7-phosphate => H+ + UDP + Sedoheptulose 1,7-bisphosphate | cytosol | 2.7.1.11 | BPNJPA_02180 or BPNJPA_02910 | -
UTP:D-Tagatose 6-phosphate 1-phosphotransferase | UTP + D-Tagatose 6-phosphate => H+ + UDP + D-Tagatose 1,6-biphosphate | cytosol | 2.7.1.11 | BPNJPA_02180 or BPNJPA_02910 | -
UTP:D-fructose-6-phosphate 1-phosphotransferase | UTP + 6-O-phosphonato-beta-D-fructofuranose => H+ + UDP + 1,6-di-O-phosphonato-beta-D-fructofuranose | cytosol | 2.7.1.11 | BPNJPA_02180 or BPNJPA_02910 | -
ITP:pyruvate 2-O-phosphotransferase | H+ + Phosphoenolpyruvate + IDP => Pyruvate + ITP | cytosol | 2.7.1.40 | BPNJPA_08920 | -
ITP:D-fructose-6-phosphate 1-phosphotransferase | ITP + D-fructose-6-phosphate => H+ + IDP + D-fructose-1,6-bisphosphate | cytosol | 2.7.1.11 | BPNJPA_02180 or BPNJPA_02910 | -
ITP:Sedoheptulose 7-phosphate 1-phosphotransferase | ITP + Sedoheptulose7-phosphate => H+ + IDP + Sedoheptulose 1,7-bisphosphate | cytosol | 2.7.1.11 | BPNJPA_02180 or BPNJPA_02910 | -
ITP:D-Tagatose 6-phosphate 1-phosphotransferase | ITP + D-Tagatose 6-phosphate => H+ + IDP + D-Tagatose 1,6-biphosphate | cytosol | 2.7.1.11 | BPNJPA_02180 or BPNJPA_02910 | -
ITP:D-fructose-6-phosphate 1-phosphotransferase | ITP + 6-O-phosphonato-beta-D-fructofuranose => H+ + IDP + 1,6-di-O-phosphonato-beta-D-fructofuranose | cytosol | 2.7.1.11 | BPNJPA_02180 or BPNJPA_02910 | -
dATP:pyruvate 2-O-phosphotransferase | H+ + Phosphoenolpyruvate + dADP => Pyruvate + dATP | cytosol | 2.7.1.40 | BPNJPA_08920 | -
dGTP:pyruvate 2-O-phosphotransferase | H+ + Phosphoenolpyruvate + dGDP => Pyruvate + dGTP | cytosol | 2.7.1.40 | BPNJPA_08920 | -
NTP:pyruvate O2-phosphotransferase | H+ + Phosphoenolpyruvate + NDP => Pyruvate + NTP | cytosol | 2.7.1.40 | BPNJPA_08920 | -
D-glucose-6-phosphate aldose-ketose-isomerase | D-glucose-6-phosphate <=> D-fructose-6-phosphate | cytosol | 5.3.1.9 | BPNJPA_03435 | -
ATP:D-fructose-6-phosphate 1-phosphotransferase | ATP + D-fructose-6-phosphate => H+ + ADP + D-fructose-1,6-bisphosphate | cytosol | 2.7.1.11 | BPNJPA_02180 or BPNJPA_02910 | -
beta-D-Glucose 6-phosphate ketol-isomerase | beta-D-Glucose 6-phosphate <=> D-fructose-6-phosphate | cytosol | 5.3.1.9 | BPNJPA_03435 | -
2-Phospho-D-glycerate 2,3-phosphomutase | 2-Phospho-D-glycerate <=> 3-Phosphoglycerate | cytosol | 5.4.2.12 | BPNJPA_06155 | -
ATP:Sedoheptulose 7-phosphate 1-phosphotransferase | ATP + Sedoheptulose7-phosphate => H+ + ADP + Sedoheptulose 1,7-bisphosphate | cytosol | 2.7.1.11 | BPNJPA_02180 or BPNJPA_02910 | -
alpha-D-Glucose 6-phosphate ketol-isomerase | D-glucose-6-phosphate <=> beta-D-Glucose 6-phosphate | cytosol | 5.3.1.9 | BPNJPA_03435 | -
ATP:D-tagatose-6-phosphate 1-phosphotransferase | ATP + D-Tagatose 6-phosphate => H+ + ADP + D-Tagatose 1,6-biphosphate | cytosol | 2.7.1.11 | BPNJPA_02180 or BPNJPA_02910 or BPNJPA_05900 or BPNJPA_12305 | -
3-Phospho-D-erythronate hydro-lyase | 3-Phospho-D-erythronate <=> H2O + Phosphoenol-4-deoxy-3-tetrulosonate | cytosol | 4.2.1.11 | BPNJPA_06610 or BPNJPA_13120 | -
alpha-D-Glucose 6-phosphate ketol-isomerase | 6-O-phosphonato-alpha-D-glucopyranose <=> 6-O-phosphonato-beta-D-fructofuranose | cytosol | 5.3.1.9 | BPNJPA_03435 | -
ATP:D-fructose-6-phosphate 1-phosphotransferase | ATP + 6-O-phosphonato-beta-D-fructofuranose => H+ + ADP + 1,6-di-O-phosphonato-beta-D-fructofuranose | cytosol | 2.7.1.11 | BPNJPA_02180 or BPNJPA_02910 | -

Genes: BPNJPA_08920, BPNJPA_06610, BPNJPA_13120, BPNJPA_02180, BPNJPA_02910, BPNJPA_03435, BPNJPA_06125, BPNJPA_06115, BPNJPA_01230, BPNJPA_06120, BPNJPA_06155, BPNJPA_05900, BPNJPA_12305

Subsystem: glycolysis I (from glucose 6-phosphate)